output_pathwaytools_HS (PaulineGHG/aucomana): chorismate biosynthesis from 3-dehydroquinate
Organism: an organism or community that the file does not name
5 reactions and 7 genes.

1. 3-dehydroquinate dehydratase, type I (3-DEHYDROQUINATE-DEHYDRATASE-RXN)
   3-dehydroquinate <-> 3-dehydroshikimate + H2O  (cytosol)
   Genes: CP000802_1_1768

2. putative shikimate 5-dehydrogenase (SHIKIMATE-5-DEHYDROGENASE-RXN)
   H+ + 3-dehydroshikimate + NADPH -> shikimate + NADP+  (cytosol)
   Genes: (CP000802_1_3477) or (CP000802_1_1767)

3. shikimate kinase (SHIKIMATE-KINASE-RXN)
   shikimate + ATP -> H+ + shikimate 3-phosphate + ADP  (cytosol)
   Genes: (CP000802_1_3588) or (CP000802_1_0455)

4. 3-phosphoshikimate 1-carboxyvinyltransferase (2.5.1.19-RXN)
   shikimate 3-phosphate + phosphoenolpyruvate <-> 5-enolpyruvoyl-shikimate 3-phosphate + phosphate  (cytosol)
   Genes: CP000802_1_1011

5. chorismate synthase (CHORISMATE-SYNTHASE-RXN)
   5-enolpyruvoyl-shikimate 3-phosphate -> chorismate + phosphate  (cytosol)
   Genes: CP000802_1_2470